Selenocompound metabolism in Plasmodium falciparum (isolate HB3)
Subsystem of Path2Models BMID000000141246, a genome-scale metabolic model of Plasmodium falciparum (isolate HB3). It holds 5 reactions and 5 genes.
The model assigns no subsystems; reactions are grouped by the KEGG pathway of their KEGG reaction, so a group may be only a fragment of its pathway. Arrows are two-way because the pipeline did not curate directions.

reaction | equation | compartment | EC | gene rule | PMID
MNXR15372_i: Hydrogen selenide:NADP+ oxidoreductase | 2 H(+) + 3 H2O + 3 NADP(+) + hydrogen selenide ⇌ 5 H(+) + selenous acid + 3 NADPH | intracellular | 1.8.1.2, 1.8.1.9 | PFHG_01367 | -
MNXR4805_i: ATP:selenide, water phosphotransferase | H2O + ATP + hydrogen selenide ⇌ H(+) + selenophosphate + AMP + phosphate | intracellular | 2.7.9.3 | PFHG_00157 | -
MNXR60697_i: selenophosphate:O-phospho-L-seryl-tRNA(Sec) selenium transferase | selenophosphate + H2O + O-Phosphoseryl-tRNA(Sec) ⇌ 2 phosphate + L-selenocysteinyl-tRNA(Sec) | intracellular | 2.9.1.2 | PFHG_04435 | -
MNXR59708_i: Selenomethionine:tRNAMet ligase (AMP-forming) | diphosphate(3-) + AMP + Sem-tRNA(Met) ⇌ L-selenomethionine + ATP + tRNA(Met) | intracellular | 6.1.1.10 | PFHG_01338 or PFHG_01560 | -
MNXR61128_i: methaneselenol:NADP+ oxidoreductase | 2 H2O + 2 NADP(+) + methylselenol ⇌ 2 H(+) + Methylselenic acid + 2 NADPH | intracellular | 1.8.1.9 | PFHG_01367 | -

Genes: PFHG_01367, PFHG_00157, PFHG_01338, PFHG_01560, PFHG_04435